# Streptomycin biosynthesis - Secondary endosymbiont of Trabutina mannipara
KEGG pathway senm00521
Organism: Secondary endosymbiont of Trabutina mannipara (Prokaryotes > Bacteria > Enterobacteria > unclassified mealybug symbionts)
Derived from the reference map by orthology, which does not show that the pathway is active here.
Only part of this genome's gene assignments is listed here.
Class: Metabolism > Biosynthesis of other secondary metabolites

Streptomycin is an aminocyclitol-aminoglycoside antibiotic produced by Streptomyces griseus. Streptomycin consists of aminocyclitol (streptidine), 6-deoxyhexose (streptose), and N-methyl-L-glucosamine moieties, which are formed by independent biosynthetic pathways. All of the moieties are derived from D-glucose. The streptidine moiety is synthesized via myo-inositol, which is then oxidized at C-1 and transaminated to give scyllo-inosamine. After phosphorylation, the compound is transamidinated by arginine. The same procedure is repeated at the C-3 position. The streptose moiety is made from D-glucose via a dTDP-glucose pathway. The exact biosynthetic route for the N-methyl-L-glucosamine moiety is unknown, though the biosynthetic gene cluster have been proposed.

## Reactions
1D-myo-Inositol 3-phosphate => myo-Inositol. 1D-myo-Inositol 3-phosphate + H2O <=> myo-Inositol + Orthophosphate (R01187, EC 3.1.3.25). Catalysed by myo-inositol-1(or 4)-monophosphatase: suhB (TRABTM_A_01030).
